Lactobacillus parabuchneri strain FAM23167 (Tjmoutinho/Lactobacillus): Reactions with no subsystem (part 1 of 2)
Organism: Lentilactobacillus parabuchneri
287 reactions and 227 genes.

1. N-Acyl-L-aspartate amidohydrolase (rxn00390_c), EC 3.5.1.15
   H2O + N-Acyl-L-aspartate <-> L-Aspartate + Carboxylic acid  (cytosol)
   Genes: 152331_._27_._peg_._2022

2. aminopeptidase (rxn12637_c), EC 3.4.13.18
   H2O + gly-asp-L <-> Glycine + L-Aspartate  (cytosol)
   Genes: 152331_._27_._peg_._1323

3. Gly-Phe aminopeptidase (rxn12846_c), EC 3.4.11.2
   H2O + Gly-Phe <-> Glycine + L-Phenylalanine  (cytosol)
   Genes: 152331_._27_._peg_._1323

4. aminopeptidase (rxn12641_c), EC 3.4.13.18
   H2O + L-alanylglycine <-> Glycine + L-Alanine  (cytosol)
   Genes: 152331_._27_._peg_._1323

5. Gly-Try aminopeptidase (rxn12847_c), EC 3.4.11.2
   H2O + Gly-Tyr <-> Glycine + L-Tyrosine  (cytosol)
   Genes: 152331_._27_._peg_._1323

6. aminopeptidase (rxn12646_c), EC 3.4.13.18
   H2O + Gly-Gln <-> Glycine + L-Glutamine  (cytosol)
   Genes: 152331_._27_._peg_._1323

7. Gly-Cys aminopeptidase (rxn12844_c), EC 3.4.11.2
   H2O + Gly-Cys <-> Glycine + L-Cysteine  (cytosol)
   Genes: 152331_._27_._peg_._1323

8. methionyl aminopeptidase (rxn12634_c)
   H2O + gly-glu-L <-> L-Glutamate + Glycine  (cytosol)
   Genes: 152331_._27_._peg_._1323

9. 10-Formyltetrahydrofolate:L-glutamate ligase (ADP-forming) (rxn01210_c), EC 6.3.2.12, 6.3.2.17
   ATP + L-Glutamate + 10-Formyltetrahydrofolate -> ADP + Phosphate + H+ + 10-Formyl-THF-L-glutamate  (cytosol)
   Genes: (152331_._27_._peg_._2428 or 152331_._27_._peg_._2650) and (152331_._27_._peg_._2428 or 152331_._27_._peg_._2650)

10. methionyl aminopeptidase (rxn12640_c)
   H2O + ala-L-glu-L <-> L-Glutamate + L-Alanine  (cytosol)
   Genes: 152331_._27_._peg_._1323

11. 4-Hydroxy-L-glutamate:2-oxoglutarate aminotransferase (rxn02339_c), EC 2.6.1.23
   2-Oxoglutarate + 4-Hydroxy-L-glutamate <-> L-Glutamate + 4-Hydroxy-2-oxoglutarate  (cytosol)
   Genes: 152331_._27_._peg_._1364 or 152331_._27_._peg_._2455 or 152331_._27_._peg_._279 or 152331_._27_._peg_._573 or 152331_._27_._peg_._734

12. ATP:L-glutamate 1-phosphotransferase (rxn00181_c), EC 2.7.2.13
   ATP + L-Glutamate + H+ <-> ADP + L-Glutamyl 1-phosphate  (cytosol)
   Genes: 152331_._27_._peg_._1980

13. GramPositiveBiomass auto biomass (bio1)
   41.2914 ATP + 0.00793966 NAD + 0.00793966 NADP + 0.00793966 CoA + 0.00793966 FAD + 0.00793966 Pyridoxal phosphate + 0.00793966 S-Adenosyl-L-methionine + 0.261005 L-Glutamate + 0.00793966 Heme + 0.00793966 Mn2+ + 0.409331 Glycine + 0.00793966 Zn2+ + 0.267561 L-Alanine + 0.0424026 GTP + 0.323695 L-Lysine + 0.148326 L-Aspartate + 0.00793966 GSH + 0.00793966 Sulfate + 0.193398 L-Arginine + 0.0261242 CTP + 0.261005 L-Glutamine + 0.216753 L-Serine + 0.00793966 TPP + 0.00793966 Cu2+ + 0.113498 L-Methionine + 0.0282247 UTP + 0.00793966 Ca2+ + 0.0544956 L-Tryptophan + 0.176189 L-Phenylalanine + 41.257 H+ + 0.11104 L-Tyrosine + 0.056954 L-Cysteine + 0.00793966 Tetrahydrofolate + 0.00793966 Cl- + 0.34746 L-Leucine + 0.0152598 dATP + 0.00793966 Putrescine + 0.0819482 L-Histidine + 0.161028 L-Proline + 0.148326 L-Asparagine + 0.00793966 Co2+ + 0.307716 L-Valine + 0.186842 L-Threonine + 0.00793966 Calomide + 0.00793966 10-Formyltetrahydrofolate + 0.00793966 K+ + 0.00793966 Riboflavin + 0.0116155 dGTP + 0.00793966 Mg + 0.00793966 Spermidine + 0.270429 L-Isoleucine + 0.00793966 5-Methyltetrahydrofolate + 0.0116155 dCTP + 0.0152598 TTP + 0.00793966 Siroheme + 0.00180606 Bactoprenyl diphosphate + 0.00793966 Fe2+ + 0.00793966 fe3 + 0.00180606 tcam + 0.00793966 ACP + 0.00793966 2-Demethylmenaquinone 8 + 0.00793966 Menaquinone 8 + 0.00858713 phosphatidylethanolamine dioctadecanoyl + 0.00858713 Phosphatidylglycerol dioctadecanoyl + 0.00793966 Ubiquinone-8 + 0.00180606 Peptidoglycan polymer (n subunits) + 0.00180606 glycerol teichoic acid (n=45), linked, unsubstituted + 0.00180606 glycerol teichoic acid (n=45), linked, D-ala substituted + 0.00180606 glycerol teichoic acid (n=45), linked, glucose substituted + 0.00858713 Diisoheptadecanoylphosphatidylethanolamine + 0.00858713 Dianteisoheptadecanoylphosphatidylethanolamine + 0.00858713 Diisoheptadecanoylphosphatidylglycerol + 0.00858713 Dianteisoheptadecanoylphosphatidylglycerol + 0.00180606 Stearoyllipoteichoic acid (n=24), linked, unsubstituted + 0.00180606 Isoheptadecanoyllipoteichoic acid (n=24), linked, unsubstituted + 0.00180606 Anteisoheptadecanoyllipoteichoic acid (n=24), linked, unsubstituted + 0.00180606 Stearoyllipoteichoic acid (n=24), linked, glucose substituted + 0.00180606 Isoheptadecanoyllipoteichoic acid (n=24), linked, glucose substituted + 0.00180606 Anteisoheptadecanoyllipoteichoic acid (n=24), linked, glucose substituted + 0.00180606 Stearoyllipoteichoic acid (n=24), linked, N-acetyl-D-glucosamine + 0.00180606 Isoheptadecanoyllipoteichoic acid (n=24), linked, N-acetyl-D-glucosamine + 0.00180606 Anteisoheptadecanoyllipoteichoic acid (n=24), linked, N-acetyl-D-glucosamine + 0.00180606 Stearoyllipoteichoic acid (n=24), linked, D-alanine substituted + 0.00180606 Isoheptadecanoyllipoteichoic acid (n=24), linked, D-alanine substituted + 0.00180606 Anteisoheptadecanoyllipoteichoic acid (n=24), linked, D-alanine substituted + 0.00858713 Stearoylcardiolipin (B. subtilis) + 0.00858713 Isoheptadecanoylcardiolipin (B. subtilis) + 0.00858713 Anteisoheptadecanoylcardiolipin (B. subtilis) + Protein biosynthesis + DNA replication + RNA transcription -> 45.354 H2O + 41.257 ADP + 41.2491 Phosphate + 0.184897 PPi + 0.00793966 Dimethylbenzimidazole + 0.00793966 Cobinamide + Biomass + 0.00793966 apo-ACP + 0.00722423 Peptidoglycan polymer (n-1 subunits)  (cytosol)

14. Teichoic acid (glucose substituted) export (rxn10195_c), EC 3.6.3.40
   Prenol-45n teichoic acid-glucose substituted + Peptidoglycan polymer (n-1 subunits) <-> H+ + Undecaprenylphosphate + glycerol teichoic acid (n=45), linked, glucose substituted  (cytosol)
   Genes: 152331_._27_._peg_._2009 and 152331_._27_._peg_._2530

15. Teichoic acid (unsubstituted) export (rxn10194_c), EC 3.6.3.40
   Prenol-45n teichoic acid + Peptidoglycan polymer (n-1 subunits) <-> H+ + Undecaprenylphosphate + glycerol teichoic acid (n=45), linked, unsubstituted  (cytosol)
   Genes: 152331_._27_._peg_._2009 and 152331_._27_._peg_._2530

16. Teichoic acid (D-alanine substituted) export (rxn10196_c), EC 3.6.3.40
   Prenol-45n teichoic acid-alanine substituted + Peptidoglycan polymer (n-1 subunits) <-> H+ + Undecaprenylphosphate + glycerol teichoic acid (n=45), linked, D-ala substituted  (cytosol)
   Genes: 152331_._27_._peg_._2009 and 152331_._27_._peg_._2530

17. Peptidoglycan subunit synthesis (rxn10199_c)
   Undecaprenyl-diphospho-N-acetylmuramoyl--N-acetylglucosamine-L-ala-D-glu-meso-2-6-diaminopimeloyl-D-ala-D-ala + Peptidoglycan polymer (n-1 subunits) <-> Bactoprenyl diphosphate + Peptidoglycan polymer (n subunits)  (cytosol)
   Genes: 152331_._27_._peg_._2277 or 152331_._27_._peg_._2278 or 152331_._27_._peg_._2452

18. methionyl aminopeptidase (rxn12644_c)
   H2O + ala-L-Thr-L <-> L-Alanine + L-Threonine  (cytosol)
   Genes: 152331_._27_._peg_._1323

19. aminopeptidase (rxn12639_c), EC 3.4.13.18
   H2O + Ala-Gln <-> L-Alanine + L-Glutamine  (cytosol)
   Genes: 152331_._27_._peg_._1323

20. aminopeptidase (rxn12633_c), EC 3.4.13.18
   H2O + ala-L-asp-L <-> L-Alanine + L-Aspartate  (cytosol)
   Genes: 152331_._27_._peg_._1323

21. aminopeptidase (rxn12642_c), EC 3.4.13.18
   H2O + Ala-His <-> L-Alanine + L-Histidine  (cytosol)
   Genes: 152331_._27_._peg_._1323

22. methionyl aminopeptidase (rxn12636_c)
   H2O + H+ + met-L-ala-L <-> L-Alanine + L-Methionine  (cytosol)
   Genes: 152331_._27_._peg_._1323

23. aminopeptidase (rxn12635_c), EC 3.4.13.18
   H2O + Gly-Met <-> Glycine + L-Methionine  (cytosol)
   Genes: 152331_._27_._peg_._1323

24. Gly-Leu aminopeptidase (rxn12845_c), EC 3.4.11.2
   H2O + Gly-Leu <-> Glycine + L-Leucine  (cytosol)
   Genes: 152331_._27_._peg_._1323

25. Glycodeoxycholate amidohydrolase (rxn03094_c), EC 3.5.1.24
   H2O + Glycodeoxycholate <-> Glycine + Deoxycholate  (cytosol)
   Genes: 152331_._27_._peg_._108 or 152331_._27_._peg_._2537

26. methionyl aminopeptidase (rxn12645_c)
   H2O + gly-asn-L <-> Glycine + L-Asparagine  (cytosol)
   Genes: 152331_._27_._peg_._1323

27. Taurodeoxycholate amidohydrolase (rxn03095_c), EC 3.5.1.24
   H2O + Taurodeoxycholate <-> Taurine + Deoxycholate  (cytosol)
   Genes: 152331_._27_._peg_._108 or 152331_._27_._peg_._2537

28. L-Histidinol:NAD+ oxidoreductase (rxn00859_c), EC 1.1.1.23
   H2O + 2 NAD + L-Histidinol <-> 2 NADH + 3 H+ + L-Histidine  (cytosol)
   Genes: 152331_._27_._peg_._264

29. thiazole phosphate synthesis (rxn09310_c)
   ATP + L-Tyrosine + L-Cysteine + 1-deoxy-D-xylulose5-phosphate -> H2O + CO2 + PPi + AMP + L-Alanine + 2 H+ + 4-Methyl-5--2-phosphoethyl-thiazole + 4-Hydroxy-benzylalcohol  (cytosol)
   Genes: 152331_._27_._peg_._204

30. O-Succinyl-L-homoserine succinate-lyase (adding cysteine) (rxn01816_c), EC 2.5.1.48
   Succinate + H+ + Cystathionine <-> L-Cysteine + O-Succinyl-L-homoserine  (cytosol)
   Genes: 152331_._27_._peg_._258

31. O-Acylcarnitine acylhydrolase (rxn06062_c), EC 3.1.1.28
   H2O + O-Acylcarnitine <-> Carboxylic acid + H+ + Carnitine  (cytosol)
   Genes: 152331_._27_._peg_._1349 or 152331_._27_._peg_._916

32. rxn07056 (rxn07056_c), EC 3.5.1.1, 3.5.1.12, 3.5.1.19
   H2O + Amide <-> NH3 + Carboxylic acid  (cytosol)
   Genes: 152331_._27_._peg_._398 or 152331_._27_._peg_._697

33. isohexadecanoyl-lipoteichoic acid synthesis (n=24), linked, unsubstituted (rxn10297_c), EC 2.7.8.12
   24 CDPglycerol + Diglucosyl-1,2 diisohexadecanoylglycerol <-> 24 CMP + 24 H+ + Isohexadecanoyllipoteichoic acid (n=24), linked, unsubstituted  (cytosol)
   Genes: 152331_._27_._peg_._2529

34. isohexadecanoyl-lipoteichoic acid synthesis (n=24), unlinked, D-alanine substituted (rxn10324_c)
   24 ATP + 24 D-Alanine + Isohexadecanoyllipoteichoic acid (n=24), linked, unsubstituted -> 24 PPi + 24 AMP + 48 H+ + Isohexadecanoyllipoteichoic acid (n=24), linked, D-alanine substituted  (cytosol)
   Genes: 152331_._27_._peg_._812

35. (S,S)-Butane-2,3-diol:NAD+ oxidoreductase (rxn02632_c)
   NAD + (S,S)-2,3-Butanediol <-> NADH + H+ + (S)-Acetoin  (cytosol)
   Genes: 152331_._27_._peg_._1148

36. [Acyl-carrier-protein] acetyltransferase (rxn05457_c)
   CoA + Myristoyl-ACP <-> Myristoyl-CoA + ACP  (cytosol)
   Genes: 152331_._27_._peg_._1678

37. stearyl-ACP:[acyl-carrier-protein] transferase (rxn05459_c), EC 2.3.1.3
   CoA + H+ + Octodecanoyl-ACP <-> strcoa + ACP  (cytosol)
   Genes: 152331_._27_._peg_._1678

38. 13-methyl-tetra-decanoyl-ACP:[acyl-carrier-protein] transferase (rxn05453_c), EC 2.3.1.0
   CoA + 2 H+ + 13-methyl-tetra-decanoyl-ACP <-> fa3coa + ACP  (cytosol)
   Genes: 152331_._27_._peg_._1678

39. 2-methylbutanoyl-CoA:[acyl-carrier-protein] transferase (rxn05358_c), EC 2.3.1.0
   2-Methylbutyryl-CoA + ACP <-> CoA + H+ + 2-methylbutyryl-ACP  (cytosol)
   Genes: 152331_._27_._peg_._1678

40. 4-methyl-3-oxo-hexanoyl-ACP:malonyl-[acyl-carrier-protein] C-acyltransferase (decarboxylating) (rxn05359_c), EC 2.3.1.0
   Malonyl-acyl-carrierprotein- + 2-methylbutyryl-ACP -> CO2 + ACP + 4-methyl-3-oxo-hexanoyl-ACP  (cytosol)
   Genes: 152331_._27_._peg_._1676 and 152331_._27_._peg_._1680

41. 2-methylpropionyl-CoA:[acyl-carrier-protein] transferase (rxn05408_c), EC 2.3.1.0
   Isobutyryl-CoA + ACP <-> CoA + H+ + isobutyryl-ACP  (cytosol)
   Genes: 152331_._27_._peg_._1678

42. 2-methylpropionyl-ACP:malonyl-[acyl-carrier-protein] C-acyltransferase (decarboxylating) (rxn05409_c), EC 2.3.1.0
   Malonyl-acyl-carrierprotein- + isobutyryl-ACP -> CO2 + ACP + 4-methyl-3-oxo-pentanoyl-ACP  (cytosol)
   Genes: 152331_._27_._peg_._1676 and 152331_._27_._peg_._1680

43. 14-methyl-hexa-decanoyl-ACP:[acyl-carrier-protein] transferase (rxn05452_c), EC 2.3.1.0
   CoA + 2 H+ + 14-methyl-hexa-decanoyl-ACP <-> fa12coa + ACP  (cytosol)
   Genes: 152331_._27_._peg_._1678

44. anteisoheptadecanoyl-1-acylglycerol-3-phosphate O-acyltransferase (rxn10215_c), EC 2.3.1.51
   fa12coa + 1-anteisoheptadecanoyl-sn-glycerol 3-phosphate -> CoA + H+ + 1,2-dianteisoheptadecanoyl-sn-glycerol 3-phosphate  (cytosol)

45. anteisoheptadecanoyl-Diacylglycerol kinase (rxn10254_c), EC 2.7.1.107
   ATP + 1,2-Dianteisoheptadecanoyl-sn-glycerol <-> ADP + 1,2-dianteisoheptadecanoyl-sn-glycerol 3-phosphate  (cytosol)
   Genes: 152331_._27_._peg_._2521

46. anteisoheptadecanoyl-phosphatidate cytidylyltransferase (rxn10221_c), EC 2.7.7.41
   CTP + 1,2-dianteisoheptadecanoyl-sn-glycerol 3-phosphate <-> PPi + H+ + CDP-1,2-dianteisoheptadecanoylglycerol  (cytosol)
   Genes: 152331_._27_._peg_._2569

47. anteisoheptadecanoyl-CDPdiacylglycerol:sn-glycerol-3-phosphate 3-phosphatidyltransferase (rxn10260_c), EC 2.7.8.5
   Glycerol-3-phosphate + CDP-1,2-dianteisoheptadecanoylglycerol <-> CMP + Dianteisoheptadecanoylphosphatidylglycerophosphate  (cytosol)
   Genes: 152331_._27_._peg_._2637

48. anteisoheptadecanoyl-Phosphatidylglycerophosphate phosphohydrolase (rxn10266_c), EC 3.1.3.27
   H2O + Dianteisoheptadecanoylphosphatidylglycerophosphate -> Phosphate + H+ + Dianteisoheptadecanoylphosphatidylglycerol  (cytosol)

49. anteisoheptadecanoyl-cardiolipin synthase (rxn10338_c)
   2 Dianteisoheptadecanoylphosphatidylglycerol -> Glycerol + Anteisoheptadecanoylcardiolipin (B. subtilis)  (cytosol)

50. Glycerophosphodiester phosphodiesterase (Glycerophosphoglycerol) (rxn08669_c), EC 3.1.4.46
   H2O + Glycerophosphoglycerol <-> H+ + Glycerol-3-phosphate + Glycerol  (cytosol)
   Genes: 152331_._27_._peg_._1079 or 152331_._27_._peg_._2344 or 152331_._27_._peg_._780 or 152331_._27_._peg_._790

51. isopentadecanoyl-CDPdiacylglycerol:sn-glycerol-3-phosphate 3-phosphatidyltransferase (rxn10262_c), EC 2.7.8.5
   Glycerol-3-phosphate + CDP-1,2-diisopentadecanoylglycerol <-> CMP + Diisopentadecanoylphosphatidylglycerophosphate  (cytosol)
   Genes: 152331_._27_._peg_._2637

52. anteisopentadecanoyl-CDPdiacylglycerol:sn-glycerol-3-phosphate 3-phosphatidyltransferase (rxn10263_c), EC 2.7.8.5
   Glycerol-3-phosphate + CDP-1,2-dianteisopentadecanoylglycerol <-> CMP + Dianteisopentadecanoylphosphatidylglycerophosphate  (cytosol)
   Genes: 152331_._27_._peg_._2637

53. Phosphatidylglycerol synthase (n-C16:0) (rxn09111_c), EC 2.7.8.5
   Glycerol-3-phosphate + CDP-1,2-dihexadecanoylglycerol <-> CMP + Phosphatidylglycerophosphate dihexadecanoyl  (cytosol)
   Genes: 152331_._27_._peg_._2637

54. Phosphatidylglycerol synthase (n-C18:1) (rxn09114_c), EC 2.7.8.5
   Glycerol-3-phosphate + CDP-1,2-dioctadec-11-enoylglycerol <-> CMP + Phosphatidylglycerophosphate dioctadec-11-enoyl  (cytosol)
   Genes: 152331_._27_._peg_._2637

55. isohexadecanoyl-CDPdiacylglycerol:sn-glycerol-3-phosphate 3-phosphatidyltransferase (rxn10264_c), EC 2.7.8.5
   Glycerol-3-phosphate + CDP-1,2-diisohexadecanoylglycerol <-> CMP + Diisohexadecanoylphosphatidylglycerophosphate  (cytosol)
   Genes: 152331_._27_._peg_._2637

56. Phosphatidylglycerol synthase (n-C18:0) (rxn09113_c), EC 2.7.8.5
   Glycerol-3-phosphate + CDP-1,2-dioctadecanoylglycerol <-> CMP + Phosphatidylglycerophosphate dioctadecanoyl  (cytosol)
   Genes: 152331_._27_._peg_._2637

57. Phosphatidylglycerol synthase (n-C14:1) (rxn09110_c), EC 2.7.8.5
   Glycerol-3-phosphate + CDP-1,2-ditetradec-7-enoylglycerol <-> CMP + Phosphatidylglycerophosphate ditetradec-7-enoyl  (cytosol)
   Genes: 152331_._27_._peg_._2637

58. Phosphatidylglycerol synthase (n-C14:0) (rxn09109_c), EC 2.7.8.5
   Glycerol-3-phosphate + CDP-1,2-ditetradecanoylglycerol <-> CMP + Phosphatidylglycerophosphate ditetradecanoyl  (cytosol)
   Genes: 152331_._27_._peg_._2637

59. isoheptadecanoyl-CDPdiacylglycerol:sn-glycerol-3-phosphate 3-phosphatidyltransferase (rxn10259_c), EC 2.7.8.5
   Glycerol-3-phosphate + CDP-1,2-diisoheptadecanoylglycerol <-> CMP + Diisoheptadecanoylphosphatidylglycerophosphate  (cytosol)
   Genes: 152331_._27_._peg_._2637

60. isoheptadecanoyl-Phosphatidylglycerophosphate phosphohydrolase (rxn10265_c), EC 3.1.3.27
   H2O + Diisoheptadecanoylphosphatidylglycerophosphate -> Phosphate + H+ + Diisoheptadecanoylphosphatidylglycerol  (cytosol)

61. isoheptadecanoyl-cardiolipin synthase (rxn10337_c)
   2 Diisoheptadecanoylphosphatidylglycerol -> Glycerol + Isoheptadecanoylcardiolipin (B. subtilis)  (cytosol)

62. isotetradecanoyl-CDPdiacylglycerol:sn-glycerol-3-phosphate 3-phosphatidyltransferase (rxn10261_c), EC 2.7.8.5
   Glycerol-3-phosphate + CDP-1,2-diisotetradecanoylglycerol <-> CMP + Diisotetradecanoylphosphatidylglycerophosphate  (cytosol)
   Genes: 152331_._27_._peg_._2637

63. Phosphatidylglycerol synthase (n-C12:0) (rxn09108_c), EC 2.7.8.5
   Glycerol-3-phosphate + CDP-1,2-didodecanoylglycerol <-> CMP + Phosphatidylglycerophosphate didodecanoyl  (cytosol)
   Genes: 152331_._27_._peg_._2637

64. Phosphatidylglycerol synthase (n-C16:1) (rxn09112_c), EC 2.7.8.5
   Glycerol-3-phosphate + CDP-1,2-dihexadec-9-enoylglycerol <-> CMP + Phosphatidylglycerophosphate dihexadec-9-enoyl  (cytosol)
   Genes: 152331_._27_._peg_._2637

65. isoheptadecanoyl-glycerol-3-phosphate O-acyltransferase (rxn10205_c), EC 2.3.1.15
   Glycerol-3-phosphate + fa11coa -> CoA + 1-isoheptadecanoyl-sn-glycerol 3-phosphate  (cytosol)

66. isoheptadecanoyl-1-acylglycerol-3-phosphate O-acyltransferase (rxn10214_c), EC 2.3.1.51
   fa11coa + 1-isoheptadecanoyl-sn-glycerol 3-phosphate -> CoA + H+ + 1,2-diisoheptadecanoyl-sn-glycerol 3-phosphate  (cytosol)

67. isoheptadecanoyl-Diacylglycerol kinase (rxn10253_c), EC 2.7.1.107
   ATP + 1,2-Diisoheptadecanoyl-sn-glycerol <-> ADP + 1,2-diisoheptadecanoyl-sn-glycerol 3-phosphate  (cytosol)
   Genes: 152331_._27_._peg_._2521

68. isoheptadecanoyl-phosphatidate cytidylyltransferase (rxn10220_c), EC 2.7.7.41
   CTP + 1,2-diisoheptadecanoyl-sn-glycerol 3-phosphate <-> PPi + H+ + CDP-1,2-diisoheptadecanoylglycerol  (cytosol)
   Genes: 152331_._27_._peg_._2569

69. isoheptadecanoyl-CDPdiacylglycerol-serine O-phosphatidyltransferase (rxn10226_c), EC 2.7.8.8
   L-Serine + CDP-1,2-diisoheptadecanoylglycerol -> CMP + 2 H+ + Diisoheptadecanoylphosphatidylserine  (cytosol)

70. isoheptadecanoyl-phosphatidylserine decarboxylase (rxn10232_c), EC 4.1.1.65
   2 H+ + Diisoheptadecanoylphosphatidylserine -> CO2 + Diisoheptadecanoylphosphatidylethanolamine  (cytosol)

71. Lysophospholipase L2 (2-acylglycerophosphotidate, n-C18:0) (rxn08822_c), EC 3.1.1.5
   2 H+ + Glycerol-3-phosphate + ocdca -> H2O + 2-octadecanoyl-sn-glycerol 3-phosphate  (cytosol)

72. Phospholipase A1 (phosphatidate, n-C18:0) (periplasm) (rxn09128_c), EC 3.1.1.32
   H+ + ocdca + 2-octadecanoyl-sn-glycerol 3-phosphate -> H2O + 1,2-dioctadecanoyl-sn-glycerol 3-phosphate  (cytosol)

73. CDP-diacylglycerol synthetase (n-C18:0) (rxn08311_c), EC 2.7.7.41
   CTP + 1,2-dioctadecanoyl-sn-glycerol 3-phosphate <-> PPi + H+ + CDP-1,2-dioctadecanoylglycerol  (cytosol)
   Genes: 152331_._27_._peg_._2569

74. diacylglycerol kinase (n-C18:0) (rxn08299_c), EC 2.7.1.107
   ATP + 1,2-Diacyl-sn-glycerol dioctadecanoyl <-> ADP + 1,2-dioctadecanoyl-sn-glycerol 3-phosphate  (cytosol)
   Genes: 152331_._27_._peg_._2521

75. anteisoheptadecanoyl-glycerol-3-phosphate O-acyltransferase (rxn10206_c), EC 2.3.1.15
   Glycerol-3-phosphate + fa12coa -> CoA + 1-anteisoheptadecanoyl-sn-glycerol 3-phosphate  (cytosol)

76. anteisoheptadecanoyl-CDPdiacylglycerol-serine O-phosphatidyltransferase (rxn10227_c), EC 2.7.8.8
   L-Serine + CDP-1,2-dianteisoheptadecanoylglycerol -> CMP + 2 H+ + Dianteisoheptadecanoylphosphatidylserine  (cytosol)

77. anteisoheptadecanoyl-phosphatidylserine decarboxylase (rxn10233_c), EC 4.1.1.65
   2 H+ + Dianteisoheptadecanoylphosphatidylserine -> CO2 + Dianteisoheptadecanoylphosphatidylethanolamine  (cytosol)

78. 12-methyl-tetra-decanoyl-ACP:[acyl-carrier-protein] transferase (rxn05451_c), EC 2.3.1.0
   CoA + 2 H+ + 12-methyl-tetra-decanoyl-ACP <-> fa4coa + ACP  (cytosol)
   Genes: 152331_._27_._peg_._1678

79. 12-methyl-tridecanoyl-ACP:[acyl-carrier-protein] transferase (rxn05455_c), EC 2.3.1.0
   CoA + 2 H+ + 12-methyl-tridecanoyl-ACP <-> fa1coa + ACP  (cytosol)
   Genes: 152331_._27_._peg_._1678

80. 15-methyl-hexa-decanoyl-ACP:[acyl-carrier-protein] transferase (rxn05454_c), EC 2.3.1.0
   CoA + 2 H+ + 15-methyl-hexa-decanoyl-ACP <-> fa11coa + ACP  (cytosol)
   Genes: 152331_._27_._peg_._1678

81. 14-methyl-pentadecanoyl-ACP:[acyl-carrier-protein] transferase (rxn05456_c), EC 2.3.1.0
   CoA + 2 H+ + 14-methyl-pentadecanoyl-ACP <-> fa6coa + ACP  (cytosol)
   Genes: 152331_._27_._peg_._1678

82. 3-methylbutanoyl-CoA:[acyl-carrier-protein] transferase (rxn05383_c), EC 2.3.1.0
   Isovaleryl-CoA + ACP <-> CoA + H+ + isovaleryl-ACP  (cytosol)
   Genes: 152331_._27_._peg_._1678

83. 3-methylbutanoyl-ACP:malonyl-[acyl-carrier-protein] C-acyltransferase (decarboxylating) (rxn05384_c), EC 2.3.1.0
   Malonyl-acyl-carrierprotein- + isovaleryl-ACP -> CO2 + ACP + 5-methyl-3-oxo-hexanoyl-ACP  (cytosol)
   Genes: 152331_._27_._peg_._1676 and 152331_._27_._peg_._1680

84. 5-methyl-3-oxo-hexanoyl-ACP:NADP+ oxidoreductase (rxn05385_c), EC 1.1.1.0
   NADPH + H+ + 5-methyl-3-oxo-hexanoyl-ACP -> NADP + 5-methyl-3-hydroxy-hexanoyl-ACP  (cytosol)

85. 5-methyl-3-hydroxy-hexanoyl-ACP hydro-lyase (rxn05386_c), EC 4.2.1.0
   5-methyl-3-hydroxy-hexanoyl-ACP -> H2O + 5-methyl-trans-hex-2-enoyl-ACP  (cytosol)

86. 5-methyl-trans-hex-2-enoyl-ACP:NAD+ oxidoreductase (A-specific) (rxn05439_c), EC 1.3.1.0
   NADH + H+ + 5-methyl-trans-hex-2-enoyl-ACP -> NAD + 5-methyl-hexanoyl-ACP  (cytosol)
   Genes: 152331_._27_._peg_._1686

87. 5-methyl-hexanoyl-ACP:malonyl-[acyl-carrier-protein] C-acyltransferase (decarboxylating) (rxn05388_c), EC 2.3.1.0
   Malonyl-acyl-carrierprotein- + 5-methyl-hexanoyl-ACP -> CO2 + ACP + 7-methyl-3-oxo-octanoyl-ACP  (cytosol)
   Genes: 152331_._27_._peg_._1676 and 152331_._27_._peg_._1680

88. 7-methyl-3-oxo-octanoyl-ACP:NADP+ oxidoreductase (rxn05389_c), EC 1.1.1.0
   NADPH + H+ + 7-methyl-3-oxo-octanoyl-ACP -> NADP + 7-methyl-3-hydroxy-octanoyl-ACP  (cytosol)

89. 7-methyl-3-hydroxy-octanoyl-ACP hydro-lyase (rxn05390_c), EC 4.2.1.0
   7-methyl-3-hydroxy-octanoyl-ACP -> H2O + 7-methyl-trans-oct-2-enoyl-ACP  (cytosol)

90. 7-methyl-trans-oct-2-enoyl-ACP:NAD+ oxidoreductase (A-specific) (rxn05440_c), EC 1.3.1.0
   NADH + H+ + 7-methyl-trans-oct-2-enoyl-ACP -> NAD + 7-methyl-octanoyl-ACP  (cytosol)
   Genes: 152331_._27_._peg_._1686

91. 7-methyl-octanoyl-ACP:malonyl-[acyl-carrier-protein] C-acyltransferase (decarboxylating) (rxn05392_c), EC 2.3.1.0
   Malonyl-acyl-carrierprotein- + 7-methyl-octanoyl-ACP -> CO2 + ACP + 9-methyl-3-oxo-decanoyl-ACP  (cytosol)
   Genes: 152331_._27_._peg_._1676 and 152331_._27_._peg_._1680

92. 9-methyl-3-oxo-decanoyl-ACP:NADP+ oxidoreductase (rxn05393_c), EC 1.1.1.0
   NADPH + H+ + 9-methyl-3-oxo-decanoyl-ACP -> NADP + 9-methyl-3-hydroxy-decanoyl-ACP  (cytosol)

93. 9-methyl-3-hydroxy-decanoyl-ACP hydro-lyase (rxn05394_c), EC 4.2.1.0
   9-methyl-3-hydroxy-decanoyl-ACP -> H2O + 9-methyl-trans-dec-2-enoyl-ACP  (cytosol)

94. 9-methyl-trans-dec-2-enoyl-ACP:NAD+ oxidoreductase (A-specific) (rxn05441_c), EC 1.3.1.0
   NADH + H+ + 9-methyl-trans-dec-2-enoyl-ACP -> NAD + 9-methyl-decanoyl-ACP  (cytosol)
   Genes: 152331_._27_._peg_._1686

95. 9-methyl-decanoyl-ACP:malonyl-[acyl-carrier-protein] C-acyltransferase (decarboxylating) (rxn05396_c), EC 2.3.1.0
   Malonyl-acyl-carrierprotein- + 9-methyl-decanoyl-ACP -> CO2 + ACP + 11-methyl-3-oxo-dodecanoyl-ACP  (cytosol)
   Genes: 152331_._27_._peg_._1676 and 152331_._27_._peg_._1680

96. 11-methyl-3-oxo-dodecanoyl-ACP:NADP+ oxidoreductase (rxn05397_c), EC 1.1.1.0
   NADPH + H+ + 11-methyl-3-oxo-dodecanoyl-ACP -> NADP + 11-methyl-3-hydroxy-dodecanoyl-ACP  (cytosol)

97. 11-methyl-3-hydroxy-dodecanoyl-ACP hydro-lyase (rxn05398_c), EC 4.2.1.0
   11-methyl-3-hydroxy-dodecanoyl-ACP -> H2O + 11-methyl-trans-dodec-2-enoyl-ACP  (cytosol)

98. 11-methyl-trans-dodec-2-enoyl-ACP:NAD+ oxidoreductase (A-specific) (rxn05442_c), EC 1.3.1.0
   NADH + H+ + 11-methyl-trans-dodec-2-enoyl-ACP -> NAD + 11-methyl-dodecanoyl-ACP  (cytosol)
   Genes: 152331_._27_._peg_._1686

99. 11-methyl-dodecanoyl-ACP:malonyl-[acyl-carrier-protein] C-acyltransferase (decarboxylating) (rxn05400_c), EC 2.3.1.0
   Malonyl-acyl-carrierprotein- + 11-methyl-dodecanoyl-ACP -> CO2 + ACP + 13-methyl-3-oxo-tetra-decanoyl-ACP  (cytosol)
   Genes: 152331_._27_._peg_._1676 and 152331_._27_._peg_._1680

100. 13-methyl-3-oxo-tetra-decanoyl-ACP:NADP+ oxidoreductase (rxn05401_c), EC 1.1.1.0
   NADPH + H+ + 13-methyl-3-oxo-tetra-decanoyl-ACP -> NADP + 13-methyl-3-hydroxy-tetra-decanoyl-ACP  (cytosol)

101. 13-methyl-3-hydroxy-tetra-decanoyl-ACP hydro-lyase (rxn05402_c), EC 4.2.1.0
   13-methyl-3-hydroxy-tetra-decanoyl-ACP -> H2O + 13-methyl-trans-tetra-dec-2-enoyl-ACP  (cytosol)

102. 13-methyl-trans-tetra-dec-2-enoyl-ACP:NAD+ oxidoreductase (A-specific) (rxn05443_c), EC 1.3.1.0
   NADH + H+ + 13-methyl-trans-tetra-dec-2-enoyl-ACP -> NAD + 13-methyl-tetra-decanoyl-ACP  (cytosol)
   Genes: 152331_._27_._peg_._1686

103. 13-methyl-tetra-decanoyl-ACP:malonyl-[acyl-carrier-protein] C-acyltransferase (decarboxylating) (rxn05404_c), EC 2.3.1.0
   Malonyl-acyl-carrierprotein- + 13-methyl-tetra-decanoyl-ACP -> CO2 + ACP + 15-methyl-3-oxo-hexa-decanoyl-ACP  (cytosol)
   Genes: 152331_._27_._peg_._1676 and 152331_._27_._peg_._1680

104. 15-methyl-3-oxo-hexa-decanoyl-ACP:NADP+ oxidoreductase (rxn05405_c), EC 1.1.1.0
   NADPH + H+ + 15-methyl-3-oxo-hexa-decanoyl-ACP -> NADP + 15-methyl-3-hydroxy-hexa-decanoyl-ACP  (cytosol)

105. 15-methyl-3-hydroxy-hexa-decanoyl-ACP hydro-lyase (rxn05406_c), EC 4.2.1.0
   15-methyl-3-hydroxy-hexa-decanoyl-ACP -> H2O + 15-methyl-trans-hexa-dec-2-enoyl-ACP  (cytosol)

106. 15-methyl-trans-hexa-dec-2-enoyl-ACP:NAD+ oxidoreductase (A-specific) (rxn05444_c), EC 1.3.1.0
   NADH + H+ + 15-methyl-trans-hexa-dec-2-enoyl-ACP -> NAD + 15-methyl-hexa-decanoyl-ACP  (cytosol)
   Genes: 152331_._27_._peg_._1686

107. 4-methyl-3-oxo-hexanoyl-ACP:NADP+ oxidoreductase (rxn05360_c), EC 1.1.1.0
   NADPH + H+ + 4-methyl-3-oxo-hexanoyl-ACP -> NADP + 4-methyl-3-hydroxy-hexanoyl-ACP  (cytosol)

108. 4-methyl-3-hydroxy-hexanoyl-ACP hydro-lyase (rxn05361_c), EC 4.2.1.0
   4-methyl-3-hydroxy-hexanoyl-ACP -> H2O + 4-methyl-trans-hex-2-enoyl-ACP  (cytosol)

109. 4-methyl-trans-hex-2-enoyl-ACP:NAD+ oxidoreductase (A-specific) (rxn05433_c), EC 1.3.1.0
   NADH + H+ + 4-methyl-trans-hex-2-enoyl-ACP -> NAD + 4-methyl-hexanoyl-ACP  (cytosol)
   Genes: 152331_._27_._peg_._1686

110. 4-methyl-hexanoyl-ACP:malonyl-[acyl-carrier-protein] C-acyltransferase (decarboxylating) (rxn05363_c), EC 2.3.1.0
   Malonyl-acyl-carrierprotein- + 4-methyl-hexanoyl-ACP -> CO2 + ACP + 6-methyl-3-oxo-octanoyl-ACP  (cytosol)
   Genes: 152331_._27_._peg_._1676 and 152331_._27_._peg_._1680

111. 6-methyl-3-oxo-octanoyl-ACP:NADP+ oxidoreductase (rxn05364_c), EC 1.1.1.0
   NADPH + H+ + 6-methyl-3-oxo-octanoyl-ACP -> NADP + 6-methyl-3-hydroxy-octanoyl-ACP  (cytosol)

112. 6-methyl-3-hydroxy-octanoyl-ACP hydro-lyase (rxn05365_c), EC 4.2.1.0
   6-methyl-3-hydroxy-octanoyl-ACP -> H2O + 6-methyl-trans-oct-2-enoyl-ACP  (cytosol)

113. 6-methyl-trans-oct-2-enoyl-ACP:NAD+ oxidoreductase (A-specific) (rxn05434_c), EC 1.3.1.0
   NADH + H+ + 6-methyl-trans-oct-2-enoyl-ACP -> NAD + 6-methyl-octanoyl-ACP  (cytosol)
   Genes: 152331_._27_._peg_._1686

114. 6-methyl-octanoyl-ACP:malonyl-[acyl-carrier-protein] C-acyltransferase (decarboxylating) (rxn05367_c), EC 2.3.1.0
   Malonyl-acyl-carrierprotein- + 6-methyl-octanoyl-ACP -> CO2 + ACP + 8-methyl-3-oxo-decanoyl-ACP  (cytosol)
   Genes: 152331_._27_._peg_._1676 and 152331_._27_._peg_._1680

115. 8-methyl-3-oxo-decanoyl-ACP:NADP+ oxidoreductase (rxn05368_c), EC 1.1.1.0
   NADPH + H+ + 8-methyl-3-oxo-decanoyl-ACP -> NADP + 8-methyl-3-hydroxy-decanoyl-ACP  (cytosol)

116. 8-methyl-3-hydroxy-decanoyl-ACP hydro-lyase (rxn05369_c), EC 4.2.1.0
   8-methyl-3-hydroxy-decanoyl-ACP -> H2O + 8-methyl-trans-dec-2-enoyl-ACP  (cytosol)

117. 8-methyl-trans-dec-2-enoyl-ACP:NAD+ oxidoreductase (A-specific) (rxn05435_c), EC 1.3.1.0
   NADH + H+ + 8-methyl-trans-dec-2-enoyl-ACP -> NAD + 8-methyl-decanoyl-ACP  (cytosol)
   Genes: 152331_._27_._peg_._1686

118. 8-methyl-decanoyl-ACP:malonyl-[acyl-carrier-protein] C-acyltransferase (decarboxylating) (rxn05371_c), EC 2.3.1.0
   Malonyl-acyl-carrierprotein- + 8-methyl-decanoyl-ACP -> CO2 + ACP + 10-methyl-3-oxo-dodecanoyl-ACP  (cytosol)
   Genes: 152331_._27_._peg_._1676 and 152331_._27_._peg_._1680

119. 10-methyl-3-oxo-dodecanoyl-ACP:NADP+ oxidoreductase (rxn05372_c), EC 1.1.1.0
   NADPH + H+ + 10-methyl-3-oxo-dodecanoyl-ACP -> NADP + 10-methyl-3-hydroxy-dodecanoyl-ACP  (cytosol)

120. 10-methyl-3-hydroxy-dodecanoyl-ACP hydro-lyase (rxn05373_c), EC 4.2.1.0
   10-methyl-3-hydroxy-dodecanoyl-ACP -> H2O + 10-methyl-trans-dodec-2-enoyl-ACP  (cytosol)

121. 10-methyl-trans-dodec-2-enoyl-ACP:NAD+ oxidoreductase (A-specific) (rxn05436_c), EC 1.3.1.0
   NADH + H+ + 10-methyl-trans-dodec-2-enoyl-ACP -> NAD + 10-methyl-dodecanoyl-ACP  (cytosol)
   Genes: 152331_._27_._peg_._1686

122. 10-methyl-dodecanoyl-ACP:malonyl-[acyl-carrier-protein] C-acyltransferase (decarboxylating) (rxn05375_c), EC 2.3.1.0
   Malonyl-acyl-carrierprotein- + 10-methyl-dodecanoyl-ACP -> CO2 + ACP + 12-methyl-3-oxo-tetra-decanoyl-ACP  (cytosol)
   Genes: 152331_._27_._peg_._1676 and 152331_._27_._peg_._1680

123. 12-methyl-3-oxo-tetra-decanoyl-ACP:NADP+ oxidoreductase (rxn05376_c), EC 1.1.1.0
   NADPH + H+ + 12-methyl-3-oxo-tetra-decanoyl-ACP -> NADP + 12-methyl-3-hydroxy-tetra-decanoyl-ACP  (cytosol)

124. 12-methyl-3-hydroxy-tetra-decanoyl-ACP hydro-lyase (rxn05377_c), EC 4.2.1.0
   12-methyl-3-hydroxy-tetra-decanoyl-ACP -> H2O + 12-methyl-trans-tetra-dec-2-enoyl-ACP  (cytosol)

125. 12-methyl-trans-tetra-dec-2-enoyl-ACP:NAD+ oxidoreductase (A-specific) (rxn05437_c), EC 1.3.1.0
   NADH + H+ + 12-methyl-trans-tetra-dec-2-enoyl-ACP -> NAD + 12-methyl-tetra-decanoyl-ACP  (cytosol)
   Genes: 152331_._27_._peg_._1686

126. 12-methyl-tetra-decanoyl-ACP:malonyl-[acyl-carrier-protein] C-acyltransferase (decarboxylating) (rxn05379_c), EC 2.3.1.0
   Malonyl-acyl-carrierprotein- + 12-methyl-tetra-decanoyl-ACP -> CO2 + ACP + 14-methyl-3-oxo-hexa-decanoyl-ACP  (cytosol)
   Genes: 152331_._27_._peg_._1676 and 152331_._27_._peg_._1680

127. 14-methyl-3-oxo-hexa-decanoyl-ACP:NADP+ oxidoreductase (rxn05380_c), EC 1.1.1.0
   NADPH + H+ + 14-methyl-3-oxo-hexa-decanoyl-ACP -> NADP + 14-methyl-3-hydroxy-hexa-decanoyl-ACP  (cytosol)

128. 14-methyl-3-hydroxy-hexa-decanoyl-ACP hydro-lyase (rxn05381_c), EC 4.2.1.0
   14-methyl-3-hydroxy-hexa-decanoyl-ACP -> H2O + 14-methyl-trans-hexa-dec-2-enoyl-ACP  (cytosol)

129. 14-methyl-trans-hexa-dec-2-enoyl-ACP:NAD+ oxidoreductase (A-specific) (rxn05438_c), EC 1.3.1.0
   NADH + H+ + 14-methyl-trans-hexa-dec-2-enoyl-ACP -> NAD + 14-methyl-hexa-decanoyl-ACP  (cytosol)
   Genes: 152331_._27_._peg_._1686

130. DNA replication (rxn13783_c)
   -> DNA replication  (cytosol)
   Genes: (152331_._27_._peg_._2147 or 152331_._27_._peg_._945) and (152331_._27_._peg_._2302 or 152331_._27_._peg_._2785) and (152331_._27_._peg_._2372 or 152331_._27_._peg_._2373 or 152331_._27_._peg_._2374) and (152331_._27_._peg_._2411 or 152331_._27_._peg_._2412 or 152331_._27_._peg_._2413) and (152331_._27_._peg_._2414 or 152331_._27_._peg_._2415) and (152331_._27_._peg_._2505 or 152331_._27_._peg_._2506) and 152331_._27_._peg_._156 and 152331_._27_._peg_._1657 and 152331_._27_._peg_._1914 and 152331_._27_._peg_._1921 and 152331_._27_._peg_._2396 and 152331_._27_._peg_._2472 and 152331_._27_._peg_._2488 and 152331_._27_._peg_._2498 and 152331_._27_._peg_._2499 and 152331_._27_._peg_._950 and 152331_._27_._peg_._951 and 152331_._27_._peg_._954 and 152331_._27_._peg_._955

131. ATP:guanidinoethyyl-methyl-phosphate phosphotransferase (rxn03046_c), EC 2.7.3.7
   ATP + Guanidinoethyl methyl phosphate <-> ADP + H+ + N'-Phosphoguanidinoethyl methyl phosphate  (cytosol)
   Genes: 152331_._27_._peg_._578

132. O-Succinylbenzoyl-CoA 1,4-dihydroxy-2-naphthoate-lyase (rxn02898_c), EC 4.1.3.36
   Succinylbenzoyl-CoA -> CoA + 1-4-Dihydroxy-2-naphthoate  (cytosol)
   Genes: 152331_._27_._peg_._591

133. ATP:D-ribose-5-phosphate 1-phosphotransferase (rxn00771_c), EC 2.7.1.18
   ATP + H+ + ribose-5-phosphate <-> ADP + Ribose 1,5-bisphosphate  (cytosol)
   Genes: 152331_._27_._peg_._47

134. rxn03463 (rxn03463_c), EC 2.4.99.8
   CMP-N-acetylneuraminate + GT1a <-> CMP + H+ + GQ1  (cytosol)
   Genes: 152331_._27_._peg_._2363

135. Acylneuraminyl hydrolase (rxn03465_c), EC 3.2.1.18
   Neu5Ac + GT1b <-> H2O + GQ1  (cytosol)
   Genes: 152331_._27_._peg_._990

136. Lactose galactohydrolase (rxn00816_c), EC 3.2.1.108, 3.2.1.23
   H2O + LACT <-> D-Glucose + Galactose  (cytosol)
   Genes: 152331_._27_._peg_._290 or 152331_._27_._peg_._1542 or 152331_._27_._peg_._289 or 152331_._27_._peg_._1542

137. Maltodextrin glucosidase (maltopentaose) (rxn08934_c)
   H2O + Maltopentaose <-> D-Glucose + Maltotetraose  (cytosol)
   Genes: 152331_._27_._peg_._1524

138. D-Glucose-1-phosphate:D-glucose-1-phosphate 6-phosphotransferase (rxn00013_c), EC 2.7.1.41
   2 H+ + 2 Glucose-1-phosphate <-> D-Glucose + D-glucose-1,6-biphosphate  (cytosol)
   Genes: 152331_._27_._peg_._268 or 152331_._27_._peg_._897

139. Maltodextrin glucosidase (maltohexaose) (rxn08935_c)
   H2O + Maltohexaose <-> D-Glucose + Maltopentaose  (cytosol)
   Genes: 152331_._27_._peg_._1524

140. Maltodextrin glucosidase (maltotetraose) (rxn08933_c)
   H2O + Maltotetraose <-> D-Glucose + Amylotriose  (cytosol)
   Genes: 152331_._27_._peg_._1524

141. D-glucose aldose-ketose-isomerase (rxn00223_c), EC 5.3.1.5
   D-Glucose <-> D-Fructose  (cytosol)
   Genes: 152331_._27_._peg_._1091

142. ATP:D-fructose 6-phosphotransferase (rxn00547_c), EC 2.7.1.1, 2.7.1.4
   ATP + D-Fructose <-> ADP + H+ + D-fructose-6-phosphate  (cytosol)
   Genes: 152331_._27_._peg_._1095

143. ITP:D-fructose-6-phosphate 1-phosphotransferase (rxn00557_c), EC 2.7.1.11
   ITP + D-fructose-6-phosphate <-> H+ + IDP + D-fructose-1,6-bisphosphate  (cytosol)
   Genes: 152331_._27_._peg_._1609 or 152331_._27_._peg_._2046